Cardiolipin Biosynthesis CL(18:0/18:2(9Z,12Z)/18:2(9Z,12Z)/20:4(5Z,8Z,11Z,14Z)) (SMP0028226, PW029103)

Organism: Homo sapiens
Category: Metabolite Pathway / Metabolic

Summary
Cardiolipin (CL) is an important component of the inner mitochondrial membrane where it constitutes about 20% of the total lipid composition. It is essential for the optimal function of numerous enzymes that are involved in mitochondrial energy metabolism. (Wikipedia) Cardiolipin biosynthesis occurs mainly in the mitochondria, but there also exists an alternative synthesis route for CDP-diacylglycerol that takes place in the endoplasmic reticulum. This second route may supplement this pathway. All membrane-localized enzymes are coloured dark green in the image. First, dihydroxyacetone phosphate (or glycerone phosphate) from glycolysis is used by the cytosolic enzyme glycerol-3-phosphate dehydrogenase [NAD(+)] to synthesize sn-glycerol 3-phosphate. Second, the mitochondrial outer membrane enzyme glycerol-3-phosphate acyltransferase esterifies an acyl-group to the sn-1 position of sn-glycerol 3-phosphate to form 1-acyl-sn-glycerol 3-phosphate (lysophosphatidic acid or LPA). Third, the enzyme 1-acyl-sn-glycerol-3-phosphate acyltransferase converts LPA into phosphatidic acid (PA or 1,2-diacyl-sn-glycerol 3-phosphate) by esterifying an acyl-group to the sn-2 position of the glycerol backbone. PA is then transferred to the inner mitochondrial membrane to continue cardiolipin synthesis. Fourth, magnesium-dependent phosphatidate cytidylyltransferase catalyzes the conversion of PA into CDP-diacylglycerol. Fifth, CDP-diacylglycerol--glycerol-3-phosphate 3-phosphatidyltransferase synthesizes phosphatidylglycerophosphate (PGP). Sixth, phosphatidylglycerophosphatase and protein-tyrosine phosphatase dephosphorylates PGP to form phosphatidylglycerol (PG). Last, cardiolipin synthase catalyzes the synthesis of cardiolipin by transferring a phosphatidyl group from a second CDP-diacylglycerol to PG. It requires a divalent metal cation cofactor.

Proteins
Phosphatidate cytidylyltransferase 2 (CDS2, O95674); Cardiolipin synthase (CRLS1, Q9UJA2); CDP-diacylglycerol--glycerol-3-phosphate 3-phosphatidyltransferase, mitochondrial (PGS1, Q32NB8); Glycerol-3-phosphate acyltransferase 1, mitochondrial (GPAM, Q9HCL2); Glycerol-3-phosphate dehydrogenase [NAD(+)], cytoplasmic (GPD1, P21695); Phosphatidylglycerophosphatase and protein-tyrosine phosphatase 1 (PTPMT1, Q8WUK0); 1-acyl-sn-glycerol-3-phosphate acyltransferase epsilon (AGPAT5, Q9NUQ2)

Metabolites
CDP-DG(18:0/18:2(9Z,12Z)); CDP-DG(18:2(9Z,12Z)/20:4(5Z,8Z,11Z,14Z)); CL(18:0/18:2(9Z,12Z)/18:2(9Z,12Z)/20:4(5Z,8Z,11Z,14Z)); Coenzyme A; Cytidine monophosphate; Cytidine triphosphate; Dihydroxyacetone phosphate; Glycerol 3-phosphate; Hydrogen Ion; LPA(18:0/0:0); Linoleoyl-CoA; NAD; NADH; PA(18:0/18:2(9Z,12Z)); PG(18:0/18:2(9Z,12Z)); PGP(18:0/18:2(9Z,12Z)); Phosphate; Pyrophosphate; Stearoyl-CoA; Water

Reactions
1. NADH + Dihydroxyacetone phosphate + Hydrogen Ion => NAD + Glycerol 3-phosphate; enzyme: Glycerol-3-phosphate dehydrogenase [NAD(+)], cytoplasmic (GPD1)
2. Stearoyl-CoA + Glycerol 3-phosphate => Coenzyme A + LPA(18:0/0:0); enzyme: Glycerol-3-phosphate acyltransferase 1, mitochondrial (GPAM)
3. Linoleoyl-CoA + LPA(18:0/0:0) => Coenzyme A + PA(18:0/18:2(9Z,12Z)); enzyme: 1-acyl-sn-glycerol-3-phosphate acyltransferase epsilon (AGPAT5)
4. Cytidine triphosphate + PA(18:0/18:2(9Z,12Z)) => CDP-DG(18:0/18:2(9Z,12Z)) + Pyrophosphate; enzyme: Phosphatidate cytidylyltransferase 2 (CDS2); EC 2.7.7.41
5. CDP-DG(18:0/18:2(9Z,12Z)) + Glycerol 3-phosphate => Cytidine monophosphate + PGP(18:0/18:2(9Z,12Z)); enzyme: CDP-diacylglycerol--glycerol-3-phosphate 3-phosphatidyltransferase, mitochondrial (PGS1); EC 2.7.8.5
6. Water + PGP(18:0/18:2(9Z,12Z)) => PG(18:0/18:2(9Z,12Z)) + Phosphate; enzyme: Phosphatidylglycerophosphatase and protein-tyrosine phosphatase 1 (PTPMT1)
7. PG(18:0/18:2(9Z,12Z)) + CDP-DG(18:2(9Z,12Z)/20:4(5Z,8Z,11Z,14Z)) => Cytidine monophosphate + CL(18:0/18:2(9Z,12Z)/18:2(9Z,12Z)/20:4(5Z,8Z,11Z,14Z)); enzyme: Cardiolipin synthase (CRLS1)

Linked pathways
Glycolysis via Dihydroxyacetone phosphate

References
PMID 16678169, PMID 21173190, PMID 22409430, PMID 18238778, PMID 16460752, PMID 24549054, PMID 7772607, PMID 14702039, PMID 17974005